ABC transporters - Brucella abortus S19
KEGG pathway bmc02010
Organism: Brucella abortus S19 (Prokaryotes > Bacteria > Alphaproteobacteria > Brucella)
The steps and any description are KEGG's general ones. This genome's genes are matched to them by orthology.
Class: Environmental Information Processing > Membrane transport

Interactions and regulation (reference wiring, genes placed by orthology)
- Sulfate/Thiosulfate is linked to the complex of BAbS19_I01020 [cysA] + BAbS19_I01010 [cysW]/BAbS19_I12600 [cysW] + BAbS19_I01000 [cysU]/BAbS19_I12610 [cysU] + BAbS19_I12620 [cysP] (relation type not given).
- Orthophosphate is linked to the complex of BAbS19_I20040 [pstA] + BAbS19_I20030 [pstC] + BAbS19_I20020 [pstS] (relation type not given).
- Alkanesulfonate is linked to the complex of BAbS19_II08460 [ssuB]/BAbS19_II10700 [ssuB] + BAbS19_II08470 [ssuC]/BAbS19_II10710 [ssuC] + BAbS19_II08480 [ssuA]/BAbS19_II10690 [ssuA] (relation type not given).
- 4-Amino-5-hydroxymethyl-2-methylpyrimidine/N-Formyl-4-amino-5-aminomethyl-2-methylpyrimidine is linked to the complex of BAbS19_I01990 [thiX] + BAbS19_I02010 [thiY] (relation type not given).
- Thiamine is linked to the complex of BAbS19_I16550 [thiQ] + BAbS19_I16540 [thiP] + BAbS19_I16530 [thiB] (relation type not given).
- Fe3+ is linked to the complex of BAbS19_II04910 [afuC]/BAbS19_II05080 [afuC] + BAbS19_II04900 [afuB]/BAbS19_II05100 [afuB] + BAbS19_II04890 [afuA]/BAbS19_II05090 [afuA] (relation type not given).
- Molybdate is linked to the complex of BAbS19_II00830 [modC] + BAbS19_II00820 [modB] + BAbS19_II00810 [modA] (relation type not given).
- L-Cystine is linked to the complex of BAbS19_II05250 [tcyB] + BAbS19_II05260 [tcyA] (relation type not given).
- L-Amino acid is linked to the complex of BAbS19_I07180 [aapP] + BAbS19_I07170 [aapM] + BAbS19_I07150 [aapQ] + BAbS19_II02730 [aapJ] (relation type not given).
- Mannopine is linked to the complex of BAbS19_II09910 [attB] + BAbS19_II09930 [attA1] + BAbS19_II09900 [attC] + BAbS19_II09920 [attA2] (relation type not given).
- Putrescine is linked to the complex of BAbS19_I15170 [potI] + BAbS19_I15200 [potG] + BAbS19_I15210 [potF] (relation type not given).
- Maltose/Maltodextrin is linked to BAbS19_II06680 [malK] group (BAbS19_II06680 [malK], BAbS19_II08270 [malK], BAbS19_II04660 [msmX], BAbS19_II10660 [msmX]) (relation type not given).
- Betaine/Choline/L-Proline is linked to the complex of BAbS19_I14920 [proW]/BAbS19_II04720 [proW] + BAbS19_I14910 [proX]/BAbS19_II04730 [proX] (relation type not given).
- Betaine/Choline/L-Proline is linked to the complex of BAbS19_I02100 [opuBD]/BAbS19_I02120 [opuBD] + BAbS19_I02130 [opuC] (relation type not given).
- Galactose oligosaccharide/Cyclomaltodextrin/Maltodextrin is linked to BAbS19_II06680 [malK] group (relation type not given).
- L-Valine/L-Leucine/L-Isoleucine is linked to the complex of BAbS19_II00260 [livF] group (BAbS19_II00260 [livF], BAbS19_II02670 [livF], BAbS19_II05510 [livF], BAbS19_II07660 [livF], BAbS19_II10590 [livF], BAbS19_II10800 [livF]) + BAbS19_II07670 [livG] group (BAbS19_II07670 [livG], BAbS19_II10580 [livG], BAbS19_I16790 [livG], BAbS19_II00250 [livG], BAbS19_II02680 [livG], BAbS19_II05520 [livG], BAbS19_II10790 [livG]) + BAbS19_I16800 [livM] group (BAbS19_I16800 [livM], BAbS19_II00240 [livM], BAbS19_II02650 [livM], BAbS19_II05530 [livM], BAbS19_II10780 [livM]) + BAbS19_I16810 [livH] group (BAbS19_I16810 [livH], BAbS19_II00230 [livH], BAbS19_II02660 [livH], BAbS19_II05540 [livH], BAbS19_II07680 [livH], BAbS19_II10570 [livH]) + BAbS19_I00120 [livK] group (BAbS19_I00120 [livK], BAbS19_I12260 [livK], BAbS19_I16750 [livK], BAbS19_I16760 [livK], BAbS19_II00220 [livK], BAbS19_II02690 [livK], BAbS19_II05550 [livK], BAbS19_II07610 [livK], BAbS19_II07690 [livK], BAbS19_II10560 [livK], BAbS19_II10750 [livK]) (relation type not given).
- Melibiose/Raffinose/Isomaltotriose is linked to the complex of BAbS19_II04660 [msmX]/BAbS19_II10660 [msmX] + BAbS19_II06700 [msmG] + BAbS19_II06710 [msmF] + BAbS19_II06720 [msmE] (relation type not given).
- Mannitol/D-Sorbitol is linked to BAbS19_II06680 [malK] group (relation type not given).
- D-Methionine is linked to the complex of BAbS19_II02610 [metN] + BAbS19_II02600 [metI] + BAbS19_I20370 [metQ]/BAbS19_II02620 [metQ] (relation type not given).
- Sucrose/Maltose/alpha,alpha-Trehalose is linked to BAbS19_II04660 [msmX]/BAbS19_II10660 [msmX] (relation type not given).
- Oligopeptide is linked to the complex of BAbS19_II06560 [oppF] + BAbS19_II06550 [oppC] + BAbS19_II06540 [oppB] + BAbS19_II06520 [oppA]/BAbS19_II06530 [oppA] (relation type not given).
- Dipeptide/Heme/5-Aminolevulinate is linked to the complex of BAbS19_I14960 [dppC] + BAbS19_I14970 [dppB] (relation type not given).
- alpha,alpha-Trehalose/Maltose is linked to the complex of BAbS19_II06680 [malK]/BAbS19_II08270 [malK] + BAbS19_II08280 [thuF] + BAbS19_II08290 [thuE] (relation type not given).
- Nickel(2+) is linked to the complex of BAbS19_II04110 [nikC] + BAbS19_II04100 [nikB] (relation type not given).
- Cellobiose is linked to BAbS19_II04660 [msmX]/BAbS19_II10660 [msmX] (relation type not given).
- alpha-1,5-L-Arabinobiose/alpha-1,5-L-Arabinotriose/alpha-1,5-L-Arabinotetraose is linked to BAbS19_II04660 [msmX]/BAbS19_II10660 [msmX] (relation type not given).
- Chitobiose is linked to BAbS19_II04660 [msmX]/BAbS19_II10660 [msmX] (relation type not given).
- Phospholipid is linked to the complex of BAbS19_I09650 [mlaF] + BAbS19_I09640 [mlaE] + BAbS19_I09660 [mlaD] (relation type not given).
- D-Glucose/D-Mannose is linked to the complex of BAbS19_II04660 [msmX]/BAbS19_II10660 [msmX] + BAbS19_II05160 [gtsB] + BAbS19_II05150 [gtsA] (relation type not given).
- Adenosine/Inosine/Uridine is linked to the complex of BAbS19_II00080 [bmpA]/BAbS19_II06300 [bmpA] + BAbS19_II06290 [nupC] + BAbS19_II00070 [nupA]/BAbS19_II06270 [nupA] + BAbS19_II00060 [nupB]/BAbS19_II06280 [nupB] (relation type not given).
- D-Xylose is linked to the complex of BAbS19_II10350 [xylG] + BAbS19_II08650 [xylH]/BAbS19_II10360 [xylH] + BAbS19_II08680 [xylF]/BAbS19_II10340 [xylF] (relation type not given).
- AI-2/D-Ribose/D-Xylose is linked to the complex of BAbS19_II02270 [rbsA] + BAbS19_I05280 [rbsC]/BAbS19_II02280 [rbsC]/BAbS19_II02290 [rbsC] + BAbS19_I05290 [rbsB] (relation type not given).
- Erythritol is linked to the complex of BAbS19_II03540 [eryF] + BAbS19_II03550 [eryG] (relation type not given).
- Xylitol is linked to the complex of BAbS19_I15440 [xltA] + BAbS19_I15430 [xltB] + BAbS19_I15420 [xltC] (relation type not given).
- sn-Glycerol 3-phosphate is linked to the complex of BAbS19_II05450 [ugpC] + BAbS19_II05460 [ugpE] + BAbS19_II05470 [ugpA] + BAbS19_II05480 [ugpB] (relation type not given).

Genes
- BAbS19_I12620: sulfate ABC transporter, sulfate-binding protein, putative [K02048]
- BAbS19_I00990: sulfate ABC transporter, sulfate-binding protein [K23163]
- BAbS19_I01000: Binding-protein-dependent transport systems inner membrane component [K02046]
- BAbS19_I12610: Binding-protein-dependent transport systems inner membrane component [K02046]
- BAbS19_I01010: CysW-1, sulfate ABC transporter, permease protein [K02047]
- BAbS19_I12600: Binding-protein-dependent transport systems inner membrane component [K02047]
- BAbS19_I01020: Sulfate transport atp-binding protein CYSA [K02045; EC 7.3.2.3]
- BAbS19_II08480: hypothetical ABC transporter, periplasmic binding protein [K15553]
- BAbS19_II10690: Bacterial extracellular solute-binding protein, family 3 [K15553]
- BAbS19_II08470: Binding-protein-dependent transport systems inner membrane component [K15554]
- BAbS19_II10710: Binding-protein-dependent transport systems inner membrane component [K15554]
- BAbS19_II08460: ABC transporter [K15555; EC 7.6.2.14]
- BAbS19_II10700: ABC transporter [K15555; EC 7.6.2.14]
- BAbS19_I02010: ABC transporter, periplasmic substrate-binding protein [K15598]
- BAbS19_I01990: ABC transporter, permease protein [K15599]
- BAbS19_II00810: Molybdenum ABC transporter, periplasmic binding protein [K02020]
- BAbS19_II00820: Binding-protein-dependent transport systems inner membrane component [K02018]
- BAbS19_II00830: ABC transporter [K02017; EC 7.3.2.5]
- BAbS19_II04890: ABC transporter, periplasmic substrate-binding protein [K02012]
- BAbS19_II05090: Bacterial extracellular solute-binding protein, family 1 [K02012]
- BAbS19_II04900: Binding-protein-dependent transport systems inner membrane component [K02011]
- BAbS19_II05100: Binding-protein-dependent transport systems inner membrane component [K02011]
- BAbS19_II04910: Uridine kinase [K02010; EC 7.2.2.7]
- BAbS19_II05080: iron compound ABC transporter, ATP-binding protein, hypothetical [K02010; EC 7.2.2.7]
- BAbS19_I16530: ThiB, thiamine-binding periplasmic binding protein [K02064]
- BAbS19_I16540: thiamin ABC transporter membrane component [K02063]
- BAbS19_I16550: hypothetical thiamine ABC transporter, ATP-binding protein [K02062; EC 7.6.2.15]
- BAbS19_I15210: hypothetical spermidine/putrescine ABC transporter, periplasmic spermidine/putrescine-binding protein [K11073]
- BAbS19_I15170: Binding-protein-dependent transport systems inner membrane component [K11074]
- BAbS19_I15200: Putrescine transport atp-binding protein POTG [K11076; EC 7.6.2.16]
- BAbS19_II09900: spermidine/putrescine-binding periplasmic protein [K11077]
- BAbS19_II09910: Binding-protein-dependent transport systems inner membrane component [K11078]
- BAbS19_II09920: Binding-protein-dependent transport systems inner [K11079]
- BAbS19_II09930: ABC transporter [K11080]
- BAbS19_I14910: Substrate-binding region of ABC-type glycine betaine transport system [K02002]
- BAbS19_II04730: glycine betaine/L-proline ABC transporter, periplasmic glycine betaine-binding protein, hypothetical [K02002]
- BAbS19_I14920: Binding-protein-dependent transport systems inner membrane component [K02001]
- BAbS19_II04720: Prion protein [K02001]
- BAbS19_I14930: ATP/GTP-binding site motif
- BAbS19_II04710: ATP/GTP-binding site motif
- BAbS19_I02130: Substrate-binding region of ABC-type glycine betaine transport system [K05845]
- BAbS19_I02100: ABC transporter, permease protein [K05846]
- BAbS19_I02120: Binding-protein-dependent transport systems inner membrane component [K05846]
- BAbS19_I02110: ATP/GTP-binding site motif
- BAbS19_II06680: ABC transporter [K10111; EC 7.5.2.-]
- BAbS19_II08270: ABC transporter [K10111; EC 7.5.2.-]
- BAbS19_I02260: ATP/GTP-binding site motif
- BAbS19_II04660: SN-glycerol-3-phosphate transport ATP-binding protein UGPC [K10112; EC 7.5.2.-]
- BAbS19_II05190: ATP/GTP-binding site motif
- BAbS19_II10660: ABC transporter [K10112; EC 7.5.2.-]
- BAbS19_II06720: Sugar-binding protein [K10117]
- BAbS19_II06710: Binding-protein-dependent transport systems inner membrane component [K10118]
- BAbS19_II06700: Maltose transport system permease protein MALG [K10119]
- BAbS19_II08290: sugar ABC transporter, periplasmic sugar-binding protein [K10236]
- BAbS19_II08280: sugar ABC transporter, permease protein [K10237]
- BAbS19_II02820: sugar ABC transporter, periplasmic sugar-binding protein [K10546]
- BAbS19_II02840: Bacterial inner-membrane translocator [K10547]
- BAbS19_II02830: sugar ABC transporter, ATP-binding protein [K10548; EC 7.5.2.-]
- BAbS19_I09660: ABC transporter, periplasmic substrate-binding protein [K02067]
- BAbS19_I09640: Sulfate transporter/antisigma-factor [K02066]
- BAbS19_I09650: ABC transporter ATP-binding protein [K02065]
- BAbS19_II00080: Adenine nucleotide translocator 1 [K07335]
- BAbS19_II06300: Basic membrane lipoprotein [K07335]
- BAbS19_II00060: Bacterial inner-membrane translocator [K23535]
- BAbS19_II06280: Bacterial inner-membrane translocator [K23535]
- BAbS19_II06290: Bacterial inner-membrane translocator [K23536]
- BAbS19_II00070: ABC transporter [K23537]
- BAbS19_II06270: Rhodopsin-like GPCR superfamily [K23537]
- BAbS19_II05150: Bacterial extracellular solute-binding protein, family 1 [K17315]
- BAbS19_II05160: hypothetical sugar ABC transporter, permease protein [K17316]
- BAbS19_I05290: Periplasmic binding protein/LacI transcriptional regulator [K10439]
- BAbS19_I05280: Tetracycline resistance protein TetB [K10440]
- BAbS19_II02280: Bacterial inner-membrane translocator [K10440]
- BAbS19_II02290: Bacterial inner-membrane translocator [K10440]
- BAbS19_I05270: ATP/GTP-binding site motif
- BAbS19_II02270: RbsA-4, ribose ABC transporter, ATP-binding protein [K10441; EC 7.5.2.7]
- BAbS19_II08680: Periplasmic binding protein/LacI transcriptional regulator [K10543]
- BAbS19_II10340: D-xylose ABC transporter, periplasmic D-xylose-binding protein [K10543]
- BAbS19_II08650: Bacterial inner-membrane translocator [K10544]
- BAbS19_II10360: Bacterial inner-membrane translocator [K10544]
- BAbS19_II10350: ABC transporter [K10545; EC 7.5.2.10]
- BAbS19_II03550: Periplasmic binding protein/LacI transcriptional regulator [K17202]
- BAbS19_II03540: dicarboxylate symporter [K17203]
- BAbS19_II03530: ATP/GTP-binding site motif
- BAbS19_I15420: Periplasmic binding protein/LacI transcriptional regulator [K17205]
- BAbS19_I15430: Bacterial inner-membrane translocator [K17206]
- BAbS19_I15440: RbsA-2, ribose ABC transporter, ATP-binding protein [K17207]
- BAbS19_II05480: Glycerol-3-phosphate-binding periplasmic protein precursor [K05813]
- BAbS19_II05470: UgpA, glycerol-3-phosphate ABC transporter, permease protein [K05814]
- BAbS19_II05460: Binding-protein-dependent transport systems inner membrane component:Aromatic amino acid permease [K05815]
- BAbS19_II05450: UgpC, glycerol-3-phosphate ABC transporter, ATP-binding protein [K05816; EC 7.6.2.10]
- BAbS19_I20020: phosphate ABC transporter, phosphate-binding protein [K02040]
- BAbS19_I20030: PstC, phosphate ABC transporter, permease protein [K02037]
- BAbS19_I20040: Binding-protein-dependent transport systems inner membrane component [K02038]
- BAbS19_I20050: ATP/GTP-binding site motif
- BAbS19_II02730: Solute-binding protein/glutamate receptor [K09969]
- BAbS19_I07150: General L-amino acid transport system permease protein AAPQ [K09970]
- BAbS19_I07170: Tetracycline resistance protein [K09971]
- BAbS19_I07180: amino acid ABC transporter, ATP-binding protein [K09972; EC 7.4.2.1]
- BAbS19_I18380: ATP/GTP-binding site motif
- BAbS19_II05260: Solute-binding protein/glutamate receptor [K02424]
- BAbS19_II05250: Cystine transport system permease protein [K10009]
- BAbS19_II05240: ATP/GTP-binding site motif
- BAbS19_I00120: Leucine-, isoleucine-, valine-, threonine-, and alanine-binding protein precursor [K01999]
- BAbS19_I12260: Leu/Ile/Val-binding protein family [K01999]
- BAbS19_I16750: Leu/Ile/Val-binding protein family [K01999]
- BAbS19_I16760: Leu/Ile/Val-binding protein family [K01999]
- BAbS19_II00220: Leu/Ile/Val-binding protein family [K01999]
- BAbS19_II02690: Leu/Ile/Val-binding protein family [K01999]
- BAbS19_II05550: amino acid ABC transporter, periplasmic amino-acid binding protein [K01999]
- BAbS19_II07610: Leu/Ile/Val-binding protein family [K01999]
- BAbS19_II07690: Leu/Ile/Val-binding protein family [K01999]
- BAbS19_II10560: branched-chain amino acid ABC transporter, periplasmic amino acid-binding protein, putative [K01999]
- BAbS19_II10750: Leu/Ile/Val-binding protein family [K01999]
- BAbS19_I16810: High-affinity branched-chain amino acid transport system permease protein LIVH [K01997]
- BAbS19_II00230: Bacterial inner-membrane translocator [K01997]
- BAbS19_II02660: Bacterial inner-membrane translocator [K01997]
- BAbS19_II05540: Bacterial inner-membrane translocator [K01997]
- BAbS19_II07680: Bacterial inner-membrane translocator [K01997]
- BAbS19_II10570: Bacterial inner-membrane translocator [K01997]
- BAbS19_I16800: Bacterial inner-membrane translocator [K01998]
- BAbS19_II00240: Bacterial inner-membrane translocator [K01998]
- BAbS19_II02650: branched-chain amino acid ABC transporter, permease protein [K01998]
- BAbS19_II05530: branched-chain amino acid ABC transporter, permease protein [K01998]
- BAbS19_II07670: branched-chain amino acid ABC transporter, ATP-binding protein [K01995]
- BAbS19_II10580: branched-chain amino acid ABC transporter, ATP-binding/permease protein [K01995]
- BAbS19_II10780: Bacterial inner-membrane translocator [K01998]
- BAbS19_I16790: High-affinity branched-chain amino acid transport atp-binding protein BRAF [K01995]
- BAbS19_II00250: ABC transporter [K01995]
- BAbS19_II02680: ABC transporter [K01995]
- BAbS19_II05520: Ras GTPase superfamily [K01995]
- BAbS19_II10790: ABC transporter [K01995]
- BAbS19_I16780: ATP/GTP-binding site motif
- BAbS19_II00260: ABC transporter [K01996]
- BAbS19_II02670: Shikimate kinase [K01996]
- BAbS19_II05510: ABC transporter [K01996]
- BAbS19_II07660: ABC transporter [K01996]
- BAbS19_II10590: ABC transporter [K01996]
- BAbS19_II10800: ABC transporter [K01996]
- BAbS19_I20370: Lipoprotein YaeC family [K02073]
- BAbS19_II02620: Lipoprotein YaeC family [K02073]
- BAbS19_II02600: Binding-protein-dependent transport systems inner membrane component [K02072]
- BAbS19_II02610: ABC transporter ATP-binding protein [K02071]
- BAbS19_II06520: Bacterial extracellular solute-binding protein, family 5 [K15580]
- BAbS19_II06530: Bacterial extracellular solute-binding protein, family 5 [K15580]
- BAbS19_II06540: Sodium:dicarboxylate symporter [K15581]
- BAbS19_II06550: Binding-protein-dependent transport systems inner membrane component [K15582]
- BAbS19_II06560: ABC transporter [K10823]
- BAbS19_I14970: Binding-protein-dependent transport systems inner membrane component [K12369]
- BAbS19_I14960: Binding-protein-dependent transport systems inner membrane component [K12370]
- BAbS19_I14950: ATP/GTP-binding site motif
- BAbS19_I14940: ATP/GTP-binding site motif
- BAbS19_II04100: nickel ABC transporter, permease protein [K15585]
- BAbS19_II04110: Binding-protein-dependent transport systems inner membrane component [K15586]
- BAbS19_II04120: ATP/GTP-binding site motif
- BAbS19_II04130: ATP/GTP-binding site motif
- BAbS19_I00090: Oligopeptide-binding protein APPA precursor [K13893]
